Pantothenate and CoA biosynthesis in Acinetobacter baumannii MDR-TJ
Subsystem of Path2Models BMID000000142513, a genome-scale metabolic model of Acinetobacter baumannii MDR-TJ. It holds 18 reactions and 18 genes.
The model assigns no subsystems; reactions are grouped by the KEGG pathway of their KEGG reaction, so a group may be only a fragment of its pathway. Arrows are two-way because the pipeline did not curate directions.

reaction | equation | compartment | EC | gene rule | PMID
MNXR392_i: pyruvate:pyruvate acetaldehydetransferase (decarboxylating) | H(+) + 2 pyruvate <=> CO(2) + 2-acetyllactate | intracellular | 2.2.1.6, 4.1.3.18 | ABTJ_02853 or ABTJ_03233 or ABTJ_03234 | -
MNXR3145_i: 2,3-Dihydroxy-3-methylbutanoate:NADP+ oxidoreductase (isomerizing) | H(+) + 2-acetyllactate + NADPH <=> NADP(+) + 2,3-dihydroxy-3-methylbutanoate | intracellular | 1.1.1.86 | ABTJ_03232 | -
MNXR1535_i: 2,3-Dihydroxy-3-methylbutanoate hydro-lyase | 2,3-dihydroxy-3-methylbutanoate <=> H2O + 3-methyl-2-oxobutanoate | intracellular | 4.2.1.9 | ABTJ_00027 or ABTJ_01756 or ABTJ_01820 | -
MNXR32586_i: L-Valine:2-oxoglutarate aminotransferase | 3-methyl-2-oxobutanoate + L-glutamate <=> L-valine zwitterion + 2-oxoglutarate | intracellular | 2.6.1.42, 2.6.1.6 | ABTJ_00550 or ABTJ_02203 | -
MNXR3626_i: 5,10-Methylenetetrahydrofolate:3-methyl-2-oxobutanoate hydroxymethyltransferase | (6R)-5,10-methylenetetrahydrofolate + H2O + 3-methyl-2-oxobutanoate <=> (6S)-5,6,7,8-tetrahydrofolate + 2-dehydropantoate | intracellular | 2.1.2.11 | ABTJ_03196 | -
MNXR855_i: L-aspartate 1-carboxy-lyase (beta-alanine-forming) | H(+) + L-aspartate(1-) <=> CO(2) + beta-alanine zwitterion | intracellular | 4.1.1.11, 4.1.1.15 | ABTJ_02986 | -
MNXR4088_i: (R)-Pantoate:beta-alanine ligase (AMP-forming) | H(+) + diphosphate(3-) + AMP + (R)-pantothenate <=> beta-alanine zwitterion + ATP + (R)-pantoate | intracellular | 6.3.2.1 | ABTJ_03195 | -
MNXR6078_i: Pantothenate amidohydrolase | H2O + (R)-pantothenate <=> beta-alanine zwitterion + (R)-pantoate | intracellular | 3.5.1.22 | ABTJ_03195 | -
MNXR4382_i: N-[(R)-4'-Phosphopantothenoyl]-L-cysteine carboxy-lyase | H(+) + N-[(R)-4-phosphonatopantothenoyl]-L-cysteinate <=> CO(2) + D-pantetheine 4'-phosphate | intracellular | 4.1.1.36 | ABTJ_00535 | -
MNXR5843_i: ATP:pantothenate 4'-phosphotransferase | H(+) + D-pantetheine 4'-phosphate + ADP <=> pantetheine + ATP | intracellular | 2.7.1.33, 2.7.1.34 | ABTJ_03019 | -
MNXR4514_i: ATP:pantetheine-4'-phosphate adenylyltransferase | H(+) + ATP + D-pantetheine 4'-phosphate <=> diphosphate(3-) + 3'-dephospho-CoA(2-) | intracellular | 2.7.7.3 | ABTJ_02968 | -
MNXR1772_i: ATP:dephospho-CoA 3'-phosphotransferase | H(+) + CoA + ADP <=> ATP + 3'-dephospho-CoA(2-) | intracellular | 2.7.1.24 | ABTJ_03448 | -
MNXR1773_i: Dephospho-CoA nucleotidohydrolase | H2O + 3'-dephospho-CoA(2-) <=> 2 H(+) + AMP + D-pantetheine 4'-phosphate | intracellular | 3.6.1.9 | ABTJ_02968 | -
MNXR4401_i: (R)-4'-Phosphopantothenate:L-cysteine ligase | H(+) + diphosphate(3-) + AMP + N-[(R)-4-phosphonatopantothenoyl]-L-cysteinate <=> ATP + (R)-4'-phosphopantothenate + L-cysteine zwitterion | intracellular | 6.3.2.5 | ABTJ_00535 | -
MNXR4400_i: (R)-4'-Phosphopantothenate:L-cysteine ligase | (R)-4'-phosphopantothenate + L-cysteine zwitterion + CTP(3-) <=> H(+) + diphosphate(3-) + CMP + N-[(R)-4-phosphonatopantothenoyl]-L-cysteinate | intracellular | 6.3.2.5 | ABTJ_00535 | -
MNXR15661_i: ATP:pantothenate 4'-phosphotransferase | H(+) + N-[(R)-4-phosphonatopantothenoyl]-L-cysteinate + ADP <=> ATP + N-[(R)-pantothenoyl]-L-cysteinate | intracellular | 2.7.1.33 | ABTJ_03019 | -
MNXR4362_i: ATP:pantothenate 4'-phosphotransferase | H(+) + (R)-4'-phosphopantothenate + ADP <=> ATP + (R)-pantothenate | intracellular | 2.7.1.33 | ABTJ_03019 | -
MNXR35618_i: CoA:apo-[acyl-carrier-protein] pantetheinephosphotransferase | CoA + apo-[acyl-carrier protein] <=> adenosine 3',5'-bisphosphate + holo-[acyl-carrier protein] | intracellular | 2.7.8.-, 2.7.8.7 | ABTJ_03249 or ABTJ_03685 | -

Genes: ABTJ_00550, ABTJ_02203, ABTJ_00027, ABTJ_01756, ABTJ_01820, ABTJ_02853, ABTJ_03233, ABTJ_03234, ABTJ_03195, ABTJ_02986, ABTJ_03448, ABTJ_03019, ABTJ_00535, ABTJ_03196, ABTJ_03232, ABTJ_02968, ABTJ_03249, ABTJ_03685